C5-Branched dibasic acid metabolism in Corynebacterium halotolerans YIM 70093 = DSM 44683
Subsystem of Path2Models BMID000000142765, a genome-scale metabolic model of Corynebacterium halotolerans YIM 70093 = DSM 44683. It holds 5 reactions and 7 genes.
The model assigns no subsystems; reactions are grouped by the KEGG pathway of their KEGG reaction, so a group may be only a fragment of its pathway. Arrows are two-way because the pipeline did not curate directions.

1. R03898, EC 4.2.1.35
   H2O + citraconate(2-) <=> D-erythro-3-methylmalate(2-)  (intracellular)
   Genes: A605_06615 or A605_06620
   KEGG R03898

2. (2R,3S)-3-methylmalate:NAD+ oxidoreductase, EC 1.1.1.85, 1.1.1.n5
   NADH(2-) + CO(2) + 2-oxobutanoate <=> D-erythro-3-methylmalate(2-) + NAD(+)  (intracellular)
   Genes: A605_06500
   KEGG R00994

3. (R)-2-Methylmalate hydro-lyase, EC 4.2.1.35
   H2O + citraconate(2-) <=> D-citramalate(2-)  (intracellular)
   Genes: A605_06615 or A605_06620
   KEGG R03896

4. pyruvate:pyruvate acetaldehydetransferase (decarboxylating), EC 2.2.1.6, 4.1.3.18
   H(+) + 2 pyruvate <=> CO(2) + 2-acetyllactate  (intracellular)
   Genes: A605_06465 or A605_06470
   KEGG R00006, R00226

5. Itaconate:CoA ligase (ADP-forming), EC 6.2.1.5
   CoA + itaconate(2-) + ATP <=> itaconyl-CoA(5-) + ADP + phosphate  (intracellular)
   Genes: A605_05785 or A605_05790
   KEGG R02404

Genes: A605_06615, A605_06620, A605_06500, A605_06465, A605_06470, A605_05785, A605_05790